One subsystem of bin81.mdl (vicru93/Community-scale-metabolic-modelling-in-AD), a genome-scale metabolic model of an organism or community that the file does not name: 16 reactions and 4 genes.
The model file names no subsystems; reactions are grouped by the subsystem or pathway that their identifiers have in BiGG, VMH, KEGG or MetaCyc, so a group may be only a fragment of its pathway.

1. Fe(II):oxygen oxidoreductase, EC 1.16.3.1
   O2 + 4 H+ + 4 Fe2+ => 2 H2O + 4 fe3  (cytosol)
   Genes: bin81.fa_assembly.RAST.CDS.1999 and bin81.fa_assembly.RAST.CDS.1998_mRNA and bin81.fa_assembly.RAST.CDS.1999_mRNA and bin81.fa_assembly.RAST.CDS.1998
   Rhea 11151, 11149; KEGG R00078; MetaNetX MNXR99561

2. 5-aminolevulinate hydro-lyase (adding 5-aminolevulinate and cyclizing; porphobilinogen-forming), EC 4.2.1.24
   2 5-Aminolevulinate => 2 H2O + H+ + Porphobilinogen  (cytosol)
   Rhea 24067; KEGG R00036; MetaNetX MNXR103095

3. porphobilinogen:(4-[2-carboxyethyl]-3-[carboxymethyl]pyrrol-2-yl)methyltransferase (hydrolysing), EC 4.3.1.8, 2.5.1.61
   4 Porphobilinogen + H2O => Hydroxymethylbilane + 4 NH3  (cytosol)
   Rhea 13188, 13186; KEGG R00084; MetaNetX MNXR100658

4. Hydroxymethylbilane hydro-lyase(cyclizing), EC 4.2.1.75
   Hydroxymethylbilane => UroporphyrinogenIII + H2O  (cytosol)
   Rhea 18968; KEGG R03165; MetaNetX MNXR105139

5. S-Adenosyl-L-methionine:uroporphyrin-III C-methyltransferase, EC 2.1.1.107
   2 S-Adenosyl-L-methionine + UroporphyrinogenIII => 2 S-Adenosyl-homocysteine + H+ + Precorrin 2  (cytosol)
   Rhea 32462, 19090; KEGG R03194; MetaNetX MNXR105137

6. S-Adenosyl-L-methionine:uroporphyrin-III C-methyltransferase, EC 1.3.1.76
   Precorrin 2 + NAD => Sirohydrochlorin + NADH + 2 H+  (cytosol)
   Rhea 15616; KEGG R03947; MetaNetX MNXR104373

7. S-Adenosyl-L-methionine:uroporphyrin-III C-methyltransferase, EC 4.99.1.4
   Sirohydrochlorin + Fe2+ => 2 H+ + Siroheme  (cytosol)
   Rhea 24363, 24361; KEGG R02864; MetaNetX MNXR104375

8. Uroporphyrinogen-III carboxy-lyase, EC 4.1.1.37
   4 H+ + UroporphyrinogenIII => 4 CO2 + CoproporphyrinogenIII  (cytosol)
   Rhea 19866, 19868; KEGG R03197; MetaNetX MNXR105140

9. coproporphyrinogen-III:S-adenosyl-L-methionine oxidoreductase(decarboxylating), EC 1.3.98.3, 1.3.99.22
   CoproporphyrinogenIII + 2 S-Adenosyl-L-methionine => 2 CO2 + 2 L-Methionine + ProtoporphyrinogenIX + 2 5'-Deoxyadenosine  (cytosol)
   Rhea 15426, 15428; KEGG R06895; MetaNetX MNXR96881

10. ATP:cobinamide Cobeta-adenosyltransferase, EC 2.5.1.17
   ATP + H+ + Cobinamide => Triphosphate + Adenosyl cobinamide  (cytosol)
   Rhea 14728; KEGG R07268; MetaNetX MNXR134792, MNXR110951

11. rxn04413, EC 2.7.1.156
   Adenosyl cobinamide + GTP => GDP + H+ + Adenosyl cobinamide phosphate  (cytosol)
   Rhea 15768, 15766; KEGG R06558; MetaNetX MNXR110348

12. Adenosyl cobinamide phosphate guanyltransferase, EC 2.7.7.62
   Adenosyl cobinamide phosphate + GTP => Adenosylcobinamide-GDP + PPi + H+  (cytosol)
   Rhea 22715; KEGG R05222; MetaNetX MNXR95216

13. Adenosylcobalamin 5'-phosphate synthase, EC 2.7.8.26
   alpha-Ribazole + Adenosylcobinamide-GDP => H+ + GMP + Calomide  (cytosol)
   Rhea 16052; KEGG R05223; MetaNetX MNXR125857

14. Nicotinate-nucleotide:dimethylbenzimidazole phospho-D-ribosyltransferase, EC 2.4.2.21
   Nicotinate ribonucleotide + Dimethylbenzimidazole => H+ + Niacin + alpha-Ribazole 5'-phosphate  (cytosol)
   Rhea 11199, 11197; KEGG R04148; MetaNetX MNXR101979, MNXR139254

15. alpha-ribazole 5-phosphate phosphatase, EC 3.1.3.73
   alpha-Ribazole 5'-phosphate + H2O => alpha-Ribazole + Phosphate  (cytosol)
   Rhea 30370, 24459; KEGG R04594; MetaNetX MNXR104116

16. protoheme ferro-lyase (protoporphyrin-forming), EC 4.99.1.1
   Protoporphyrin + Fe2+ => Heme + 2 H+  (cytosol)
   Rhea 22587, 22586; KEGG R00310; MetaNetX MNXR138966, MNXR99471

Genes: bin81.fa_assembly.RAST.CDS.1999, bin81.fa_assembly.RAST.CDS.1998_mRNA, bin81.fa_assembly.RAST.CDS.1999_mRNA, bin81.fa_assembly.RAST.CDS.1998

Subsystem: Porphyrin and chlorophyll metabolism